283166.5 (emmamglass/PATHGENN): Alanine, aspartate and glutamate metabolism
Organism: Bartonella henselae str. Houston-1
8 reactions and 10 genes.
The model file names no subsystems; reactions are grouped by the subsystem or pathway that their identifiers have in BiGG, VMH, KEGG or MetaCyc, so a group may be only a fragment of its pathway.
Identifiers like bhe:BH02060 are KEGG genes, often of other species, which seem to stand in for this genome's matching genes.

- L-Asparagine + H2O → L-Aspartate + NH3 in the cytosol. ASNN (EC 3.5.1.1, 3.5.1.38), encoded by bhe:BH02060.
- 2-Oxoglutarate + L-Aspartate ⇌ L-Glutamate + Oxaloacetate in the cytosol. 2-oxoglutarate-glutamate aminotransferase (EC 2.6.1.1), encoded by bhe:BH11640.
- ATP + NH3 + L-Glutamate → ADP + Phosphate + L-Glutamine + H+ in the cytosol. Glutamate-Ammonia Ligase (EC 6.3.1.2), encoded by bhe:BH03890 or bhe:BH10160.
- H2O + L-Glutamine → NH3 + L-Glutamate in the cytosol. GLUN (EC 3.5.1.2, 3.5.1.38, 6.3.5.4), encoded by bhe:BH11620 or haxi:HAALTHF_04080n or bhe:BH11590.
- L-Glutamine + D-fructose-6-phosphate ⇌ L-Glutamate + D-Glucosamine phosphate in the cytosol. Glucosamine--Fructose-6-Phosphate Aminotransferase (Isomerizing) (EC 2.6.1.16), encoded by bhe:BH09920.
- H2O + NAD + L-Glutamate ⇌ NADH + NH3 + 2-Oxoglutarate + H+ in the cytosol. L-Glutamate:NAD+ oxidoreductase (deaminating) (EC 1.4.1.2, 1.4.1.3, 1.4.1.4), encoded by bhe:BH16060.
- 2-Oxoglutaramate + H2O ⇌ NH3 + 2-Oxoglutarate in the cytosol. 2-Oxoglutaramate amidohydrolase (EC 3.5.1.-, 3.5.1.111, 3.5.1.3), encoded by hgn:E6W36_08880.
- 2-Oxosuccinamate + H2O ⇌ NH3 + Oxaloacetate in the cytosol. 2-Oxosuccinamate amidohydrolase (EC 3.5.1.-, 3.5.1.3), encoded by hgn:E6W36_08880.